Biosynthesis of secondary metabolites - Achromobacter sp. JD417 (part 2 of 2)
KEGG pathway achj01110
Organism: Achromobacter sp. JD417 (Prokaryotes > Bacteria > Betaproteobacteria > Achromobacter)
Projected from a reference pathway through KEGG orthologs, so not all of it need apply to this organism.
Only part of this genome's gene assignments is listed here.

[Further reactions]
* 5-Amino-6-(1-D-ribitylamino)uracil + L-3,4-Dihydroxybutan-2-one 4-phosphate <=> 6,7-Dimethyl-8-(D-ribityl)lumazine. 5-Amino-6-(1-D-ribitylamino)uracil + L-3,4-Dihydroxybutan-2-one 4-phosphate <=> 6,7-Dimethyl-8-(D-ribityl)lumazine + 2 H2O + Orthophosphate (R04457, EC 2.5.1.78). Catalysed by 6,7-dimethyl-8-ribityllumazine synthase: ribH (LN047_24205).
* Demethylmenaquinol <=> Menaquinol. Demethylmenaquinol + S-Adenosyl-L-methionine <=> Menaquinol + S-Adenosyl-L-homocysteine (R09736, EC 2.1.1.163). Catalysed by demethylmenaquinone methyltransferase / 2-methoxy-6-polyprenyl-1,4-benzoquinol methylase: ubiE (LN047_02445).
* 4-Hydroxybenzoate + all-trans-Polyprenyl diphosphate <=> 4-Hydroxy-3-polyprenylbenzoate. all-trans-Polyprenyl diphosphate + 4-Hydroxybenzoate <=> 4-Hydroxy-3-polyprenylbenzoate + Diphosphate (R05000, EC 2.5.1.39). Catalysed by 4-hydroxybenzoate polyprenyltransferase: ubiA (LN047_27835).
* 2-Polyprenyl-6-hydroxyphenol <=> 2-Polyprenyl-6-methoxyphenol. 2-Polyprenyl-6-hydroxyphenol + S-Adenosyl-L-methionine <=> 2-Polyprenyl-6-methoxyphenol + S-Adenosyl-L-homocysteine (R08769, EC 2.1.1.222). Catalysed by 2-polyprenyl-6-hydroxyphenyl methylase / 3-demethylubiquinone-9 3-methyltransferase: ubiG (LN047_07260).
* 2-Methoxy-6-all-trans-polyprenyl-1,4-benzoquinol <=> 5-Methoxy-2-methyl-3-(all-trans-polyprenyl)benzene-1,4-diol. S-Adenosyl-L-methionine + 2-Methoxy-6-all-trans-polyprenyl-1,4-benzoquinol <=> S-Adenosyl-L-homocysteine + 5-Methoxy-2-methyl-3-(all-trans-polyprenyl)benzene-1,4-diol (R09737, EC 2.1.1.201). Catalysed by demethylmenaquinone methyltransferase / 2-methoxy-6-polyprenyl-1,4-benzoquinol methylase: ubiE.
* 3-Demethylubiquinol <=> Ubiquinol. S-Adenosyl-L-methionine + 3-Demethylubiquinol <=> S-Adenosyl-L-homocysteine + Ubiquinol (R12657, EC 2.1.1.64). Catalysed by 2-polyprenyl-6-hydroxyphenyl methylase / 3-demethylubiquinone-9 3-methyltransferase: ubiG.
* D-Fructose 6-phosphate <=> D-Mannose 6-phosphate. D-Mannose 6-phosphate <=> D-Fructose 6-phosphate (R00772, EC 5.3.1.8). Catalysed by mannose-1-phosphate guanylyltransferase / mannose-6-phosphate isomerase: LN047_18185.
* D-Mannose 6-phosphate <=> D-Mannose 1-phosphate (R01818, EC 5.4.2.8). Catalysed by phosphomannomutase / phosphoglucomutase: LN047_24445.
* D-Mannose 1-phosphate <=> GDP-mannose. GTP + D-Mannose 1-phosphate <=> Diphosphate + GDP-mannose (R00885, EC 2.7.7.13). Catalysed by mannose-1-phosphate guanylyltransferase / mannose-6-phosphate isomerase: LN047_18185.
* Anthranilate <=> Anthraniloyl-CoA. ATP + Anthranilate + CoA <=> AMP + Diphosphate + Anthraniloyl-CoA (R00982, EC 6.2.1.32). Catalysed by 2-aminobenzoate-CoA ligase: LN047_02730.
* Indoleglycerol phosphate <=> Indole. Indoleglycerol phosphate <=> Indole + D-Glyceraldehyde 3-phosphate (R02340, EC 4.2.1.20). Catalysed by tryptophan synthase alpha chain: trpA.
* L-Methionine <=> S-Adenosyl-L-methionine. Orthophosphate + Diphosphate + S-Adenosyl-L-methionine <=> ATP + L-Methionine + H2O (R00177, EC 2.5.1.6). Catalysed by S-adenosylmethionine synthetase: metK (LN047_27480).
* (R)-Pantoate + beta-Alanine <=> Pantothenate. ATP + (R)-Pantoate + beta-Alanine <=> AMP + Diphosphate + Pantothenate (R02473, EC 6.3.2.1). Catalysed by pantoate--beta-alanine ligase: panC (LN047_02575).
* L-Arogenate <=> L-Phenylalanine. L-Arogenate <=> L-Phenylalanine + H2O + CO2 (R00691, EC 4.2.1.51). Catalysed by chorismate mutase / prephenate dehydratase: pheA.
* L-Glutamate + L-Cysteine => gamma-L-Glutamyl-L-cysteine. ATP + L-Glutamate + L-Cysteine <=> ADP + Orthophosphate + gamma-L-Glutamyl-L-cysteine (R00894, EC 6.3.2.2). Catalysed by glutamate---cysteine ligase: gshA (LN047_02290).
* L-Histidine => Hercynine. L-Histidine + 3 S-Adenosyl-L-methionine + H+ <=> Hercynine + 3 S-Adenosyl-L-homocysteine (R01169, EC 2.1.1.44). Catalysed by L-histidine Nalpha-methyltransferase: egtD (LN047_08230).
* trans,trans-Farnesyl diphosphate <=> di-trans,poly-cis-Undecaprenyl diphosphate. trans,trans-Farnesyl diphosphate + 8 Isopentenyl diphosphate <=> di-trans,poly-cis-Undecaprenyl diphosphate + 8 Diphosphate (R06447, EC 2.5.1.31). Catalysed by undecaprenyl diphosphate synthase: uppS (LN047_11435).
* trans,trans-Farnesyl diphosphate <=> all-trans-Octaprenyl diphosphate. trans,trans-Farnesyl diphosphate + 5 Isopentenyl diphosphate <=> all-trans-Octaprenyl diphosphate + 5 Diphosphate (R09248, EC 2.5.1.90). Catalysed by octaprenyl-diphosphate synthase: ispB (LN047_26600).
* Acyl-carrier protein + Malonyl-CoA <=> Malonyl-[acyl-carrier protein]. Malonyl-CoA + Acyl-carrier protein <=> CoA + Malonyl-[acyl-carrier protein] (R01626, EC 2.3.1.39). Catalysed by [acyl-carrier-protein] S-malonyltransferase: fabD (LN047_06500).
* Acetyl-CoA <=> Malonyl-CoA. ATP + Acetyl-CoA + HCO3- <=> ADP + Orthophosphate + Malonyl-CoA (R00742, EC 6.4.1.2). Catalysed by acetyl-CoA carboxylase, biotin carboxylase subunit: accC (LN047_02920); acetyl-CoA carboxylase carboxyl transferase subunit beta: accD (LN047_06410); acetyl-CoA carboxylase biotin carboxyl carrier protein: accB (LN047_02915).
* Malonyl-CoA <=> Dodecanoyl-[acyl-carrier protein]. Malonyl-CoA + Acetyl-CoA <=> Dodecanoyl-[acyl-carrier protein] (R11671). Catalysed by 3-oxoacyl-[acyl-carrier protein] reductase: LN047_03810, fabG (LN047_09800); enoyl-[acyl-carrier protein] reductase I: fabI (LN047_03270), fabI (LN047_21875); [acyl-carrier-protein] S-malonyltransferase: fabD.
* L-Aspartate <=> Oxaloacetate. L-Aspartate + 2-Oxoglutarate <=> Oxaloacetate + L-Glutamate (R00355, EC 2.6.1.1). Catalysed by aspartate aminotransferase: LN047_12230, LN047_25620.
* Pyruvate <=> Phosphoenolpyruvate. ATP + Pyruvate <=> ADP + Phosphoenolpyruvate (R00200, EC 2.7.1.40). Catalysed by pyruvate kinase: pyk (LN047_04475).
* Pyruvate <=> Acetyl-CoA. Pyruvate + CoA + NAD+ <=> Acetyl-CoA + CO2 + NADH + H+ (R00209, EC 1.2.1.104). Catalysed by pyruvate dehydrogenase E1 component: mdeB (LN047_06945), aceE (LN047_10960); pyruvate dehydrogenase E2 component (dihydrolipoyllysine-residue acetyltransferase): aceF (LN047_10965).
* L-Tyrosine <=> 3-(4-Hydroxyphenyl)pyruvate. L-Tyrosine + 2-Oxoglutarate <=> 3-(4-Hydroxyphenyl)pyruvate + L-Glutamate (R00734, EC 2.6.1.1, 2.6.1.9). Catalysed by aspartate aminotransferase: LN047_12230, LN047_25620; histidinol-phosphate aminotransferase: hisC.
* Dimethylallyl diphosphate <=> tRNA containing 6-isopentenyladenosine. Dimethylallyl diphosphate + tRNA adenine <=> Diphosphate + tRNA containing 6-isopentenyladenosine (R01122, EC 2.5.1.75). Catalysed by tRNA dimethylallyltransferase: miaA (LN047_04665).
* 2-Oxoglutarate <=> Succinyl-CoA. 2-Oxoglutarate + CoA + NAD+ <=> Succinyl-CoA + CO2 + NADH + H+ (R08549, EC 1.2.1.105). Catalysed by 2-oxoglutarate dehydrogenase E2 component (dihydrolipoamide succinyltransferase): odhB (LN047_06990).
* L-Glutamate <=> L-Glutamyl 5-phosphate. ATP + L-Glutamate <=> ADP + L-Glutamyl 5-phosphate (R00239, EC 2.7.2.11). Catalysed by glutamate 5-kinase: proB (LN047_26630).
* L-Glutamate <=> N-Acetyl-L-glutamate. Acetyl-CoA + L-Glutamate <=> CoA + N-Acetyl-L-glutamate (R00259, EC 2.3.1.1). Catalysed by amino-acid N-acetyltransferase: argA (LN047_08490).
* N-Acetyl-L-glutamate <=> N-Acetyl-L-glutamate 5-phosphate. ATP + N-Acetyl-L-glutamate <=> ADP + N-Acetyl-L-glutamate 5-phosphate (R02649, EC 2.7.2.8). Catalysed by acetylglutamate kinase: argB (LN047_27040).
* L-Glutamate + L-Aspartate 4-semialdehyde <=> 2-Oxoglutarate + L-2,4-Diaminobutanoate (R06977, EC 2.6.1.76). Catalysed by diaminobutyrate-2-oxoglutarate transaminase: ectB (LN047_08830).
* Uroporphyrinogen I <=> Coproporphyrinogen I. Uroporphyrinogen I <=> Coproporphyrinogen I + 4 CO2 (R04972, EC 4.1.1.37). Catalysed by uroporphyrinogen decarboxylase: hemE.
* Heme <=> Heme O. Heme + H2O + trans,trans-Farnesyl diphosphate <=> Heme O + Diphosphate (R07411, EC 2.5.1.141). Catalysed by heme o synthase: cyoE (LN047_01085), cyoE (LN047_20700).
* Heme O <=> Heme A. Heme O + H2O + 2 Acceptor <=> Heme A + 2 Reduced acceptor (R07412, EC 1.17.99.9). Catalysed by heme a synthase: LN047_01080.
* 3-Phospho-D-glycerate <=> 3-Phosphonooxypyruvate. 3-Phospho-D-glycerate + NAD+ <=> 3-Phosphonooxypyruvate + NADH + H+ (R01513, EC 1.1.1.95). Catalysed by D-3-phosphoglycerate dehydrogenase / 2-oxoglutarate reductase: LN047_13895.
* L-Serine <=> O-Phospho-L-serine. O-Phospho-L-serine + H2O <=> L-Serine + Orthophosphate (R00582, EC 3.1.3.3). Catalysed by phosphoserine phosphatase: serB (LN047_06170).
* O-Phospho-L-serine <=> 3-Phosphonooxypyruvate. O-Phospho-L-serine + 2-Oxoglutarate <=> 3-Phosphonooxypyruvate + L-Glutamate (R04173, EC 2.6.1.52). Catalysed by phosphoserine aminotransferase: serC (LN047_07275).
* L-Cystathionine <=> L-Homocysteine. L-Cystathionine + H2O <=> L-Homocysteine + Ammonia + Pyruvate (R01286, EC 4.4.1.13). Catalysed by cysteine-S-conjugate beta-lyase: metC (LN047_00585), metC (LN047_28410).
* L-Homocysteine <=> L-Methionine. 5-Methyltetrahydrofolate + L-Homocysteine <=> Tetrahydrofolate + L-Methionine (R00946, EC 2.1.1.13). Catalysed by 5-methyltetrahydrofolate--homocysteine methyltransferase: metH (LN047_02505).
* 2-(2'-Methylthio)ethylmalic acid <=> 3-(2'-Methylthio)ethylmalic acid (R08620, EC 4.2.1.170). Catalysed by 3-isopropylmalate/(R)-2-methylmalate dehydratase large subunit: leuC.
* 2-Phospho-D-glycerate <=> Phosphoenolpyruvate. 2-Phospho-D-glycerate <=> Phosphoenolpyruvate + H2O (R00658, EC 4.2.1.11). Catalysed by enolase 1/2/3: eno (LN047_06795).
* 2-Phospho-D-glycerate <=> 3-Phospho-D-glycerate (R01518, EC 5.4.2.11). Catalysed by 2,3-bisphosphoglycerate-dependent phosphoglycerate mutase: gpmA (LN047_26690).
* Ammonia <=> L-Glutamine. L-Glutamine + H2O <=> L-Glutamate + Ammonia (R00256, EC 6.3.5.5). Catalysed by carbamoyl-phosphate synthase large subunit: carB; carbamoyl-phosphate synthase small subunit: carA.
* L-Proline <=> (S)-1-Pyrroline-5-carboxylate. L-Proline + NAD+ <=> (S)-1-Pyrroline-5-carboxylate + NADH + H+ (R01248, EC 1.5.1.2). Catalysed by pyrroline-5-carboxylate reductase: proC (LN047_25825).
* L-Proline <=> (S)-1-Pyrroline-5-carboxylate. L-Proline + NADP+ <=> (S)-1-Pyrroline-5-carboxylate + NADPH + H+ (R01251, EC 1.5.1.2). Catalysed by pyrroline-5-carboxylate reductase: proC.
* L-Proline <=> (S)-1-Pyrroline-5-carboxylate. L-Proline + Quinone <=> (S)-1-Pyrroline-5-carboxylate + Hydroquinone (R01253, EC 1.5.5.2). Catalysed by RHH-type transcriptional regulator, proline utilization regulon repressor / proline dehydrogenase / delta 1-pyrroline-5-carboxylate dehydrogenase: putA (LN047_16785).
* ATP + Glycerol <=> ADP + sn-Glycerol 3-phosphate (R00847, EC 2.7.1.30). Catalysed by glycerol kinase: glpK (LN047_02555).
* Phosphatidylserine <=> Phosphatidylethanolamine. Phosphatidylserine <=> Phosphatidylethanolamine + CO2 (R02055, EC 4.1.1.65). Catalysed by phosphatidylserine decarboxylase: asd (LN047_13220).
* Phosphatidylcholine <=> 1,2-Diacyl-sn-glycerol. Phosphatidylcholine + H2O <=> 1,2-Diacyl-sn-glycerol + Choline phosphate (R01312, EC 3.1.4.3). Catalysed by phospholipase C: LN047_08480.
* 1,2-Diacyl-sn-glycerol <=> Phosphatidate. ATP + 1,2-Diacyl-sn-glycerol <=> ADP + Phosphatidate (R02240, EC 2.7.1.107). Catalysed by diacylglycerol kinase (ATP): LN047_24170.
* Phosphatidylethanolamine <=> 1,2-Diacyl-sn-glycerol. Phosphatidylethanolamine + H2O <=> 1,2-Diacyl-sn-glycerol + Ethanolamine phosphate (R02052, EC 3.1.4.3). Catalysed by phospholipase C: LN047_08480.
* ADP <=> ATP. ATP + NDP <=> ADP + Nucleoside triphosphate (R00331, EC 2.7.4.6). Catalysed by nucleoside-diphosphate kinase: ndk (LN047_08975).
* N-Acetyl-L-glutamate 5-semialdehyde <=> N-Acetyl-L-glutamate 5-phosphate. N-Acetyl-L-glutamate 5-semialdehyde + Orthophosphate + NADP+ <=> N-Acetyl-L-glutamate 5-phosphate + NADPH + H+ (R03443, EC 1.2.1.38). Catalysed by N-acetyl-gamma-glutamyl-phosphate reductase: argC (LN047_03110), argC (LN047_14875).
* sn-Glycerol 3-phosphate <=> 1-Acyl-sn-glycerol 3-phosphate. Acyl phosphate + sn-Glycerol 3-phosphate <=> 1-Acyl-sn-glycerol 3-phosphate + Orthophosphate (R12241, EC 2.3.1.275). Catalysed by acyl phosphate:glycerol-3-phosphate acyltransferase: plsY (LN047_12680).
* D-Ribulose 5-phosphate <=> D-Xylulose 5-phosphate (R01529, EC 5.1.3.1). Catalysed by ribulose-phosphate 3-epimerase: rpe (LN047_01875).
* 2-Polyprenyl-6-methoxy-1,4-benzoquinone <=> 2-Polyprenyl-3-methyl-6-methoxy-1,4-benzoquinone. 2-Polyprenyl-6-methoxy-1,4-benzoquinone + S-Adenosyl-L-methionine <=> 2-Polyprenyl-3-methyl-6-methoxy-1,4-benzoquinone + S-Adenosyl-L-homocysteine (R08774). Catalysed by demethylmenaquinone methyltransferase / 2-methoxy-6-polyprenyl-1,4-benzoquinol methylase: ubiE.
* D-Fructose 1,6-bisphosphate <=> Glycerone phosphate + D-Glyceraldehyde 3-phosphate (R01068, EC 4.1.2.13). Catalysed by fructose-bisphosphate aldolase, class II: fba (LN047_21725).
* D-Glyceraldehyde 3-phosphate <=> Glycerone phosphate (R01015, EC 5.3.1.1). Catalysed by triosephosphate isomerase (TIM): tpiA (LN047_05715).
* D-Glyceraldehyde 3-phosphate <=> 3-Phospho-D-glyceroyl phosphate. D-Glyceraldehyde 3-phosphate + Orthophosphate + NAD+ <=> 3-Phospho-D-glyceroyl phosphate + NADH + H+ (R01061, EC 1.2.1.12). Catalysed by glyceraldehyde 3-phosphate dehydrogenase (phosphorylating): gap (LN047_21890).
* D-Ribose 5-phosphate <=> D-Ribulose 5-phosphate (R01056, EC 5.3.1.6). Catalysed by ribose 5-phosphate isomerase A: rpiA (LN047_08470).
* D-Glyceraldehyde 3-phosphate + Sedoheptulose 7-phosphate <=> D-Erythrose 4-phosphate + D-Fructose 6-phosphate. Sedoheptulose 7-phosphate + D-Glyceraldehyde 3-phosphate <=> D-Erythrose 4-phosphate + D-Fructose 6-phosphate (R08575, EC 2.2.1.2). Catalysed by transaldolase: tal (LN047_21435).
* D-Fructose 6-phosphate <=> D-Fructose 1,6-bisphosphate. D-Fructose 1,6-bisphosphate + H2O <=> D-Fructose 6-phosphate + Orthophosphate (R00762, EC 3.1.3.11). Catalysed by fructose-1,6-bisphosphatase I: LN047_08050.
* 2-Oxoadipate <=> Glutaryl-CoA. 2-Oxoadipate + CoA + NAD+ <=> Glutaryl-CoA + CO2 + NADH + H+ (R01933, EC 1.2.1.-). Catalysed by 2-oxoglutarate dehydrogenase E2 component (dihydrolipoamide succinyltransferase): odhB.
* Indole <=> L-Tryptophan. L-Serine + Indole <=> L-Tryptophan + H2O (R00674, EC 4.2.1.20). Catalysed by tryptophan synthase alpha chain: trpA.
* S-Adenosyl-L-methionine <=> S-Adenosylmethioninamine. S-Adenosyl-L-methionine + H+ <=> S-Adenosylmethioninamine + CO2 (R00178, EC 4.1.1.50). Catalysed by S-adenosylmethionine decarboxylase: speD (LN047_17765).
* L-Arginine <=> Urea + L-Ornithine. L-Arginine + H2O <=> L-Ornithine + Urea (R00551, EC 3.5.3.1). Catalysed by arginase: rocF (LN047_13190).
* Urea-1-carboxylate <=> CO2. Urea-1-carboxylate + H2O <=> 2 CO2 + 2 Ammonia (R00005, EC 3.5.1.54). Catalysed by allophanate hydrolase: atzF (LN047_22380).
* L-Arginine <=> L-Citrulline. L-Arginine + H2O <=> L-Citrulline + Ammonia (R00552, EC 3.5.3.6). Catalysed by arginine deiminase: arcA (LN047_18890).
* (S)-Malate <=> Fumarate. (S)-Malate <=> Fumarate + H2O (R01082, EC 4.2.1.2). Catalysed by fumarate hydratase, class II: fumC (LN047_04690).
* D-Glucose 1-phosphate <=> alpha-D-Glucose 6-phosphate (R00959, EC 5.4.2.2). Catalysed by phosphomannomutase / phosphoglucomutase: LN047_24445.
* alpha-D-Glucose 6-phosphate <=> beta-D-Glucose 6-phosphate (R02739, EC 5.3.1.9). Catalysed by glucose-6-phosphate isomerase: pgi (LN047_18155), pgi (LN047_24450).
* alpha-D-Glucose 6-phosphate <=> beta-D-Fructose 6-phosphate (R02740, EC 5.3.1.9). Catalysed by glucose-6-phosphate isomerase: pgi.
* alpha-D-Glucose 6-phosphate <=> D-Fructose 6-phosphate (R13199, EC 5.3.1.9). Catalysed by glucose-6-phosphate isomerase: pgi.
* D-Glucose 1-phosphate <=> D-Glucose 6-phosphate (R08639, EC 5.4.2.2). Catalysed by phosphomannomutase / phosphoglucomutase: LN047_24445.
* D-Glucose 6-phosphate <=> D-Fructose 6-phosphate (R00771, EC 5.3.1.9). Catalysed by glucose-6-phosphate isomerase: pgi.
* Starch <=> D-Glucose 1-phosphate. Starch + Orthophosphate <=> Amylose + D-Glucose 1-phosphate (R02111, EC 2.4.1.1). Catalysed by 4-alpha-glucanotransferase: malQ (LN047_13395).
* Starch <=> Maltose + Dextrin. Starch <=> Dextrin + Maltose (R02112, EC 3.2.1.1). Catalysed by maltose alpha-D-glucosyltransferase / alpha-amylase: treS (LN047_13415).
* Maltodextrin <=> Maltose. Maltodextrin + H2O <=> Maltose (R11262, EC 3.2.1.1). Catalysed by maltose alpha-D-glucosyltransferase / alpha-amylase: treS.
* L-Homoserine <=> O-Succinyl-L-homoserine. Succinyl-CoA + L-Homoserine <=> CoA + O-Succinyl-L-homoserine (R01777, EC 2.3.1.46). Catalysed by homoserine O-acetyltransferase/O-succinyltransferase: LN047_02345.
* Succinate <=> Succinyl-CoA. ATP + Succinate + CoA <=> ADP + Orthophosphate + Succinyl-CoA (R00405, EC 6.2.1.5). Catalysed by succinyl-CoA synthetase alpha subunit: sucD (LN047_07965); succinyl-CoA synthetase beta subunit: sucC (LN047_07960).
* Succinate <=> Fumarate. Quinone + Succinate <=> Hydroquinone + Fumarate (R02164, EC 1.3.5.1). Catalysed by succinate dehydrogenase flavoprotein subunit: sdhA (LN047_06890); succinate dehydrogenase cytochrome b subunit: sdhC (LN047_06880); succinate dehydrogenase membrane anchor subunit: sdhD (LN047_06885); succinate dehydrogenase iron-sulfur subunit: LN047_23410; succinate dehydrogenase subunit C: LN047_23415.
* Penicillin <=> 6-Aminopenicillanate. Penicillin + H2O <=> Carboxylate + 6-Aminopenicillanate (R02170, EC 3.5.1.11). Catalysed by penicillin G amidase: LN047_05895.
* Fe-coproporphyrin III <=> Coproporphyrin III. Fe-coproporphyrin III + 2 H+ <=> Coproporphyrin III + Fe2+ (R11329, EC 4.99.1.9). Catalysed by protoporphyrin/coproporphyrin ferrochelatase: hemH.
* AMP <=> ADP. ATP + AMP <=> 2 ADP (R00127, EC 2.7.4.3). Catalysed by adenylate kinase: adk (LN047_16890).
* IMP <=> 1-(5'-Phosphoribosyl)-5-formamido-4-imidazolecarboxamide. IMP + H2O <=> 1-(5'-Phosphoribosyl)-5-formamido-4-imidazolecarboxamide (R01127, EC 3.5.4.10). Catalysed by phosphoribosylaminoimidazolecarboxamide formyltransferase / IMP cyclohydrolase: purH (LN047_05055).
* IMP <=> Xanthosine 5'-phosphate. IMP + NAD+ + H2O <=> Xanthosine 5'-phosphate + NADH + H+ (R01130, EC 1.1.1.205). Catalysed by IMP dehydrogenase: guaB (LN047_15700).
* Xanthosine 5'-phosphate <=> Xanthosine. Xanthosine 5'-phosphate + H2O <=> Xanthosine + Orthophosphate (R02719, EC 3.1.3.5). Catalysed by 5'/3'-nucleotidase: surE (LN047_12685).
* L-Asparagine <=> L-Aspartate. L-Asparagine + H2O <=> L-Aspartate + Ammonia (R00485, EC 3.5.1.1). Catalysed by L-asparaginase: LN047_28425.
* Sulfate <=> Adenylyl sulfate. ATP + Sulfate <=> Diphosphate + Adenylyl sulfate (R00529, EC 2.7.7.4). Catalysed by sulfate adenylyltransferase subunit 2: cysD (LN047_07410).
* L-Asparagine <=> L-Aspartate. ATP + L-Aspartate + L-Glutamine + H2O <=> AMP + Diphosphate + L-Asparagine + L-Glutamate (R00578, EC 6.3.5.4). Catalysed by asparagine synthase (glutamine-hydrolysing): asnB (LN047_24470).
* N-Acetylornithine <=> L-Ornithine. N-Acetylornithine + H2O <=> Acetate + L-Ornithine (R00669, EC 3.5.1.16). Catalysed by acetylornithine deacetylase: argE (LN047_06395).
* 5-Phosphoribosylamine <=> 5-Phospho-alpha-D-ribose 1-diphosphate. 5-Phosphoribosylamine + Diphosphate + L-Glutamate <=> L-Glutamine + 5-Phospho-alpha-D-ribose 1-diphosphate + H2O (R01072, EC 2.4.2.14). Catalysed by amidophosphoribosyltransferase: purF (LN047_11385).
* Butanoyl-CoA <=> Crotonoyl-CoA. Butanoyl-CoA + FAD <=> FADH2 + Crotonoyl-CoA (R01175, EC 1.3.8.7). Catalysed by acyl-CoA dehydrogenase: LN047_02725.
* Apo-[acyl-carrier protein] <=> Acyl-carrier protein. CoA + Apo-[acyl-carrier protein] <=> Adenosine 3',5'-bisphosphate + Acyl-carrier protein (R01625, EC 2.7.8.7). Catalysed by holo-[acyl-carrier protein] synthase: acpS (LN047_17705).
* (S)-2-Methylbutanoyl-CoA <=> 2-Methylbut-2-enoyl-CoA. (S)-2-Methylbutanoyl-CoA + Acceptor <=> 2-Methylbut-2-enoyl-CoA + Reduced acceptor (R03172, EC 1.3.8.7). Catalysed by acyl-CoA dehydrogenase: LN047_02725.
* 5-Phosphoribosylamine <=> 5'-Phosphoribosylglycinamide. ATP + 5-Phosphoribosylamine + Glycine <=> ADP + Orthophosphate + 5'-Phosphoribosylglycinamide (R04144, EC 6.3.4.13). Catalysed by phosphoribosylamine---glycine ligase: purD (LN047_08705).
* 5'-Phosphoribosylglycinamide <=> 5'-Phosphoribosyl-N-formylglycinamide. 10-Formyltetrahydrofolate + 5'-Phosphoribosylglycinamide <=> Tetrahydrofolate + 5'-Phosphoribosyl-N-formylglycinamide (R04325, EC 2.1.2.2). Catalysed by phosphoribosylglycinamide formyltransferase 1: purN (LN047_16615).
* 5'-Phosphoribosyl-N-formylglycinamide <=> 2-(Formamido)-N1-(5'-phosphoribosyl)acetamidine. ATP + 5'-Phosphoribosyl-N-formylglycinamide + L-Glutamine + H2O <=> ADP + Orthophosphate + 2-(Formamido)-N1-(5'-phosphoribosyl)acetamidine + L-Glutamate (R04463, EC 6.3.5.3). Catalysed by phosphoribosylformylglycinamidine synthase: purL (LN047_16015).
* 2-(Formamido)-N1-(5'-phosphoribosyl)acetamidine <=> Aminoimidazole ribotide. ATP + 2-(Formamido)-N1-(5'-phosphoribosyl)acetamidine <=> ADP + Orthophosphate + Aminoimidazole ribotide (R04208, EC 6.3.3.1). Catalysed by phosphoribosylformylglycinamidine cyclo-ligase: purM (LN047_04660).
* 5-Carboxyamino-1-(5-phospho-D-ribosyl)imidazole <=> 1-(5-Phospho-D-ribosyl)-5-amino-4-imidazolecarboxylate (R07405, EC 5.4.99.18). Catalysed by 5-(carboxyamino)imidazole ribonucleotide mutase: purE (LN047_21700).
* 1-(5'-Phosphoribosyl)-5-amino-4-(N-succinocarboxamide)-imidazole <=> 1-(5'-Phosphoribosyl)-5-amino-4-imidazolecarboxamide. 1-(5'-Phosphoribosyl)-5-amino-4-(N-succinocarboxamide)-imidazole <=> Fumarate + 1-(5'-Phosphoribosyl)-5-amino-4-imidazolecarboxamide (R04559, EC 4.3.2.2). Catalysed by adenylosuccinate lyase: purB (LN047_08145).
* 1-(5'-Phosphoribosyl)-5-amino-4-imidazolecarboxamide <=> 1-(5'-Phosphoribosyl)-5-formamido-4-imidazolecarboxamide. 10-Formyltetrahydrofolate + 1-(5'-Phosphoribosyl)-5-amino-4-imidazolecarboxamide <=> Tetrahydrofolate + 1-(5'-Phosphoribosyl)-5-formamido-4-imidazolecarboxamide (R04560, EC 2.1.2.3). Catalysed by phosphoribosylaminoimidazolecarboxamide formyltransferase / IMP cyclohydrolase: purH.
* 2-Octaprenyl-6-methoxy-1,4-benzoquinone <=> 2-Octaprenyl-3-methyl-6-methoxy-1,4-benzoquinone. 2-Octaprenyl-6-methoxy-1,4-benzoquinone + S-Adenosyl-L-methionine <=> 2-Octaprenyl-3-methyl-6-methoxy-1,4-benzoquinone + S-Adenosyl-L-homocysteine (R04990). Catalysed by demethylmenaquinone methyltransferase / 2-methoxy-6-polyprenyl-1,4-benzoquinol methylase: ubiE.
* 2-Octaprenyl-3-methyl-5-hydroxy-6-methoxy-1,4-benzoquinone <=> Ubiquinone-8. 2-Octaprenyl-3-methyl-5-hydroxy-6-methoxy-1,4-benzoquinone + S-Adenosyl-L-methionine <=> Ubiquinone-8 + S-Adenosyl-L-homocysteine (R05614, EC 2.1.1.64). Catalysed by 2-polyprenyl-6-hydroxyphenyl methylase / 3-demethylubiquinone-9 3-methyltransferase: ubiG.
* UDP-glucose <=> D-Glucose 1-phosphate. UTP + D-Glucose 1-phosphate <=> Diphosphate + UDP-glucose (R00289, EC 2.7.7.9). Catalysed by UTP--glucose-1-phosphate uridylyltransferase: galU (LN047_05110), galU (LN047_18945).
* Prephytoene diphosphate <=> all-trans-Phytoene + Diphosphate (R07270, EC 2.5.1.32). Catalysed by 15-cis-phytoene synthase: hpnD.

[Other genes on the map]
* plsX (LN047_06490): phosphate acyltransferase [K03621; EC 2.3.1.274]

[Modules complete in this genome]
* Valine/isoleucine biosynthesis, pyruvate => valine / 2-oxobutanoate => isoleucine (M00019)
* Shikimate pathway, phosphoenolpyruvate + erythrose-4P => chorismate (M00022)
* Tryptophan biosynthesis, chorismate => tryptophan (M00023)
* Phenylalanine biosynthesis, chorismate => phenylpyruvate => phenylalanine (M00024)
* Histidine biosynthesis, PRPP => histidine (M00026)
* Glyoxylate cycle (M00012)
* Ubiquinone biosynthesis, prokaryotes, chorismate (+ polyprenyl-PP) => ubiquinol (M00117)
* Heme biosynthesis, plants and bacteria, glutamate => heme (M00121)
* Leucine biosynthesis, 2-oxoisovalerate => 2-oxoisocaproate (M00432)
* dTDP-L-Rha biosynthesis, Glc-1P => dTDP-L-Rha (M00793)
